Phenylalanine, tyrosine and tryptophan biosynthesis in Homo sapiens
Subsystem of blankName (QuantitativeBiology/ai-hackathon-humangem), a genome-scale metabolic model of Homo sapiens. It holds 157 reactions and 133 genes.

1. MAR03743, EC 2.3.1.13
   CoA + H+ + N-arachidonoylglycine <=> arachidonyl-CoA + glycine  (mitochondria)
   Genes: GLYAT or GLYATL2 or GLYATL1
   Evidence: PMID 10903396, 10079066

2. L-Kynurenine,NADPH:oxygen oxidoreductase (3-hydroxylating), EC 1.14.13.9
   3-hydroxy-L-kynurenine + H2O + NADP+ <=> H+ + kynurenine + NADPH + O2  (cytosol)
   Genes: KMO

3. MAR04222, EC 2.6.1.7
   AKG + kynurenine => 4-hydroxy-2-quinolinecarboxylic acid + glutamate + H2O  (cytosol)
   Genes: KYAT3 or KYAT1
   Evidence: PMID 10756023, 10756023

4. MAR04246, EC 2.6.1.7
   3-hydroxy-L-kynurenine + AKG <=> glutamate + H2O + xanthurenate  (cytosol)
   Genes: AADAT or KYAT3 or KYAT1
   Evidence: PMID 10559215, 8908429

5. MAR06722, EC 2.6.1.-
   3-hydroxykynurenine-O-beta-D-glucoside + AKG <=> glutamate + H2O + xanthurenate-8-O-beta-D-glucoside  (cytosol)
   Genes: GOT1L1
   Evidence: PMID 10409626

6. L-Phenylalanine:2-oxoglutarate aminotransferase, EC 2.6.1.1, 2.6.1.5, 2.6.1.57
   AKG + phenylalanine <=> glutamate + phenylpyruvate  (cytosol)
   Genes: GOT1 or GOT2 or TAT

7. Phenylpyruvate:oxygen oxidoreductase (hydroxylating,decarboxylating), EC 1.13.11.27
   O2 + phenylpyruvate => 2-hydroxyphenylacetate + CO2  (cytosol)
   Genes: HPD

8. Phenylpyruvate keto-enol-isomerase, EC 5.3.2.1
   phenylpyruvate => 2-hydroxy-3-phenylpropenoate  (cytosol)
   Genes: MIF

9. MAR04248
   H+ + oxo-xanthurenate <=> xanthurenate  (cytosol)
   Evidence: PMID 8986443, 8908429

10. L-Kynurenine hydrolase, EC 3.7.1.3
   H2O + kynurenine => alanine + anthranilate + H+  (cytosol)
   Genes: KYNU
   Evidence: PMID 12850267, 2243296, 2732805, 377059, 501446, 6027578, 6466295

11. MAR06720
   2 H+ + kynurenine + UDP-glucuronate => 3-hydroxykynurenine-O-beta-D-glucoside + UDP  (cytosol)

12. MAR06721, EC 3.5.4.-
   3-hydroxykynurenine-O-beta-D-glucoside + NADH => 4-(2-amino-3-hydroxyphenyl)-4-oxobutanoic acid-O-glucoside + NAD+ + NH3  (cytosol)
   Evidence: PMID 10409626

13. MAR06723, EC 2.5.1.18
   3-hydroxykynurenine-O-beta-D-glucoside + GSH <=> glutathionyl-3-hydroxykynurenine glucoside + H2O  (cytosol)
   Genes: MGST1 or GSTO2 or GSTP1 or MGST2 or GSTZ1 or GSTT2B or GSTM1 or GSTM5 or GSTM3 or MGST3 or GSTO1 or HPGDS or GSTM4 or GSTA4 or GSTA3 or GSTA5 or GSTK1 or GSTM2 or GSTA1 or GSTA2
   Evidence: PMID 10409626

14. 3-Hydroxy-L-kynurenine hydrolase, EC 3.7.1.3
   3-hydroxy-L-kynurenine + H2O => 3-hydroxyanthranilate + alanine  (cytosol)
   Genes: KYNU

15. MAR04227, EC 1.11.1.6
   2 3-hydroxyanthranilate + 4 O2 => cinnavalininate + 4 H+ + 2 H2O2 + 2 O2-  (cytosol)
   Genes: CAT

16. 2-Amino-3-carboxymuconate semialdehyde carboxy-lyase, EC 4.1.1.45
   2-amino-3-carboxymuconate semialdehyde + H+ => 2-aminomuconate semialdehyde + CO2  (cytosol)
   Genes: ACMSD
   Evidence: PMID 12140278

17. MAR04232
   2-aminomuconate semialdehyde <=> H+ + H2O + picolinic acid  (cytosol)
   Evidence: PMID 9291104

18. 2-Aminomuconate semialdehyde:NAD+ 6-oxidoreductase, EC 1.2.1.32
   2-aminomuconate semialdehyde + H2O + NAD+ => 2-aminomuconate + 2 H+ + NADH  (cytosol)

19. MAR04235, EC 1.5.1.-
   2-aminomuconate + H2O + NADPH => 2-oxoadipate + NADP+ + NH3  (cytosol)

20. glutaryl-CoA:electron-transfer flavoprotein 2,3-oxidoreductase (decarboxylating), EC 1.3.8.6
   FAD + glutaryl-CoA + H+ => CO2 + crotonyl-CoA + FADH2  (mitochondria)
   Genes: GCDH
   Evidence: PMID 3081514

21. 3-hydroxy-L-kynurenine:2-oxoglutarate aminotransferase, EC 2.6.1.7
   3-hydroxy-L-kynurenine + AKG => 4-(2-amino-3-hydroxyphenyl)-2,4-dioxobutanoate + glutamate  (cytosol)
   Genes: AADAT or KYAT3 or KYAT1
   Evidence: PMID 1017797

22. MAR04245
   4-(2-amino-3-hydroxyphenyl)-2,4-dioxobutanoate => H2O + xanthurenate  (cytosol)
   Evidence: PMID 18124509, 6027578

23. MAR06708
   1-(1,2,3,4,5-pentahydroxypent-1-yl)-1,2,3,4-tetrahydro-beta-carboline-3-carboxylate + H2O <=> mannose + tryptophan  (cytosol)
   Evidence: PMID 10493906

24. L-tryptophan:oxygen 2,3-oxidoreductase (decyclizing), EC 1.13.11.11, 1.13.11.52
   O2 + tryptophan => L-formylkynurenine  (cytosol)
   Genes: IDO1 or TDO2 or IDO2
   Evidence: PMID 10564724, 446865, 7514170

25. MAR04216, EC 3.5.1.49, 3.5.1.9
   H2O + L-formylkynurenine => formate + H+ + kynurenine  (cytosol)
   Genes: AFMID

26. Formylkynurenine hydrolase, EC 3.7.1.3
   H2O + L-formylkynurenine => alanine + formylanthranilate + H+  (cytosol)
   Genes: KYNU
   Evidence: PMID 11354681, 162555, 17334708, 1772066

27. N-Formylanthranilate amidohydrolase, EC 3.5.1.9
   formylanthranilate + H2O => anthranilate + formate + H+  (cytosol)
   Genes: AFMID
   Evidence: PMID 4140137, 4190298

28. L-tryptophan decarboxy-lyase, EC 4.1.1.28
   H+ + tryptophan => CO2 + tryptamine  (cytosol)
   Genes: DDC

29. S-Adenosyl-L-methionine:amine N-methyltransferase, EC 2.1.1.49
   SAM + tryptamine => H+ + N-methyltryptamine + SAH  (cytosol)
   Genes: INMT

30. MAR06712
   1,2,3,4-tetrahydro-beta-carboline + H2O <=> formaldehyde + tryptamine  (cytosol)
   Evidence: PMID 8891913

31. MAR06742
   4,6,7-trihydroxy-1,2,3,4-tetrahydroisoquinoline + H2O <=> formaldehyde + noradrenaline  (cytosol)
   Evidence: PMID 8891913

32. MAR06744
   H+ + H2O + N-methyl-4,6,7-trihydroxy-1,2,3,4-tetrahydroisoquinoline <=> adrenaline + formaldehyde  (cytosol)
   Evidence: PMID 8891913

33. 4-[(1R)-1-Hydroxy-2-(methylamino)ethyl]-1,2-benzenediol:oxygen oxidoreductase(deaminating)(flavin-containing), EC 1.4.3.4
   adrenaline + H2O + O2 => 3,4-dihydroxymandelaldehyde + H2O2 + methylamine  (cytosol)
   Genes: MAOB or MAOA

34. 3,4-Dihydroxymandelaldehyde:NAD+ oxidoreductase, EC 1.2.1.5
   3,4-dihydroxymandelaldehyde + H2O + NAD+ => 3,4-dihydroxymandelate + 2 H+ + NADH  (cytosol)
   Genes: ALDH3B1 or ALDH3A1 or ALDH3B2 or ALDH1A3
   Evidence: PMID 10424772, 11958479, 3466164

35. S-Adenosyl-L-methionine:catechol O-methyltransferase, EC 2.1.1.6
   3,4-dihydroxymandelate + SAM <=> H+ + SAH + vanillylmandelate  (cytosol)
   Genes: COMT or LRRC51

36. 3,4-Dihydroxymandelaldehyde:NADP+ oxidoreductase, EC 1.2.1.5
   3,4-dihydroxymandelaldehyde + H2O + NADP+ => 3,4-dihydroxymandelate + 2 H+ + NADPH  (cytosol)
   Genes: ALDH3B1 or ALDH3A1 or ALDH3B2 or ALDH1A3
   Evidence: PMID 11790142, 12604221

37. 3,4-dihydroxyphenylethyleneglycol:NAD+ oxidoreductase, EC 1.1.1.1
   3,4-dihydroxymandelaldehyde + H+ + NADH <=> 3,4-dihydroxyphenylethyleneglycol + NAD+  (cytosol)
   Genes: ADHFE1 or ADH6 or ADH1A or ADH7 or ADH1B or ADH5 or ADH4 or ADH1C

38. S-Adenosyl-L-methionine:catechol O-methyltransferase, EC 2.1.1.6
   3,4-dihydroxyphenylethyleneglycol + SAM => 3-methoxy-4-hydroxyphenylethyleneglycol + H+ + SAH  (cytosol)
   Genes: COMT or LRRC51

39. S-Adenosyl-L-methionine:catechol O-methyltransferase, EC 2.1.1.6
   adrenaline + SAM => H+ + L-metanephrine + SAH  (cytosol)
   Genes: COMT or LRRC51

40. L-Metanephrine:oxygen oxidoreductase (deaminating) (flavin-containing), EC 1.4.3.4
   H2O + L-metanephrine + O2 => 3-methoxy-4-hydroxyphenylglycolaldehyde + H2O2 + methylamine  (cytosol)
   Genes: MAOB or MAOA

41. 3-Methoxy-4-hydroxyphenylglycolaldehyde:NAD+ oxidoreductase, EC 1.2.1.5
   3-methoxy-4-hydroxyphenylglycolaldehyde + H2O + NAD+ => 2 H+ + NADH + vanillylmandelate  (cytosol)
   Genes: ALDH3B1 or ALDH3A1 or ALDH3B2 or ALDH1A3
   Evidence: PMID 17379813, 18621017

42. 3-Methoxy-4-hydroxyphenylglycolaldehyde:NADP+ oxidoreductase, EC 1.2.1.5
   3-methoxy-4-hydroxyphenylglycolaldehyde + H2O + NADP+ => 2 H+ + NADPH + vanillylmandelate  (cytosol)
   Genes: ALDH3B1 or ALDH3A1 or ALDH3B2 or ALDH1A3
   Evidence: PMID 17379813, 18621017

43. MAR06818
   adrenaline + O2 => adrenochrome + H+ + 2 H2O  (cytosol)

44. MAR06819, EC 1.6.5.5
   adrenochrome-O-semiquinone + H+ + NADP+ <=> adrenochrome + NADPH  (cytosol)
   Genes: CRYZ
   Evidence: PMID 9164836

45. MAR06820, EC 2.5.1.18
   5-S-glutathionyl-adrenochrome hydroquinone <=> adrenochrome + GSH  (cytosol)
   Genes: MGST1 or GSTO2 or GSTP1 or MGST2 or GSTZ1 or GSTT2B or GSTM1 or GSTM5 or GSTM3 or MGST3 or GSTO1 or HPGDS or GSTM4 or GSTA4 or GSTA3 or GSTA5 or GSTK1 or GSTM2 or GSTA1 or GSTA2
   Evidence: PMID 9164836, 9038184

46. MAR06811, EC 2.5.1.18
   5-S-glutathionyl-dopamine <=> dopamine-O-quinone + GSH  (cytosol)
   Genes: MGST1 or GSTO2 or GSTP1 or MGST2 or GSTZ1 or GSTT2B or GSTM1 or GSTM5 or GSTM3 or MGST3 or GSTO1 or HPGDS or GSTM4 or GSTA4 or GSTA3 or GSTA5 or GSTK1 or GSTM2 or GSTA1 or GSTA2
   Evidence: PMID 9164836, 10903891

47. MAR06813, EC 1.11.1.7, 1.11.1.8, 1.11.2.2
   dopamine-O-quinone + H2O2 => dopaminochrome + H+ + 2 H2O  (cytosol)
   Genes: MPO or TPO or PRDX6 or EPX or LPO

48. MAR06814, EC 1.6.5.5
   aminochrome-O-semiquinone + NADP+ <=> dopaminochrome + NADPH  (cytosol)
   Genes: CRYZ

49. MAR06815, EC 2.5.1.18
   5-S-glutathionyl-aminochrome reduced <=> dopaminochrome + GSH  (cytosol)
   Genes: MGST1 or GSTO2 or GSTP1 or MGST2 or GSTZ1 or GSTT2B or GSTM1 or GSTM5 or GSTM3 or MGST3 or GSTO1 or HPGDS or GSTM4 or GSTA4 or GSTA3 or GSTA5 or GSTK1 or GSTM2 or GSTA1 or GSTA2
   Evidence: PMID 9503014, 8307579, 9480897, 9480897, 2034681, 2345169, 2345169, 8276420, 8473333, 1885604, 7587384, 8617495, 7789971, 9396740, 9417084, 8703034, 9278457, 10783391, 12618591, 12618591, 12042665, 12720545, 14742434

50. MAR06817, EC 1.6.5.5
   dopaminochrome + H+ + NADPH <=> leukoaminochrome + NADP+  (cytosol)
   Genes: CRYZ
   Evidence: PMID 9164836

51. MAR06824, EC 2.5.1.18
   5-S-glutathionyl-noradrenochrome hydroquinone <=> GSH + noradrenochrome  (cytosol)
   Genes: MGST1 or GSTO2 or GSTP1 or MGST2 or GSTZ1 or GSTT2B or GSTM1 or GSTM5 or GSTM3 or MGST3 or GSTO1 or HPGDS or GSTM4 or GSTA4 or GSTA3 or GSTA5 or GSTK1 or GSTM2 or GSTA1 or GSTA2
   Evidence: PMID 9038184, 9164836

52. MAR06883, EC 2.5.1.18
   5-S-glutathionyl-L-dopa <=> GSH + L-dopaquinone  (cytosol)
   Genes: MGST1 or GSTO2 or GSTP1 or MGST2 or GSTZ1 or GSTT2B or GSTM1 or GSTM5 or GSTM3 or MGST3 or GSTO1 or HPGDS or GSTM4 or GSTA4 or GSTA3 or GSTA5 or GSTK1 or GSTM2 or GSTA1 or GSTA2
   Evidence: PMID 10903891, 10903891, 10903891, 10903891

53. MAR06886, EC 2.5.1.18
   5-S-glutathionyl-dopachrome hydroquinone <=> GSH + L-dopachrome  (cytosol)
   Genes: MGST1 or GSTO2 or GSTP1 or MGST2 or GSTZ1 or GSTT2B or GSTM1 or GSTM5 or GSTM3 or MGST3 or GSTO1 or HPGDS or GSTM4 or GSTA4 or GSTA3 or GSTA5 or GSTK1 or GSTM2 or GSTA1 or GSTA2
   Evidence: PMID 10903891

54. MAR06876
   2-carboxy-2,3-dihydro-5,6-dihydroxyindole + L-dopaquinone <=> L-dopa + L-dopachrome  (cytosol)
   Evidence: PMID 11744399

55. MAR06730, EC 2.1.1.6
   L-dopa + SAM => 3-O-methyldopa + H+ + SAH  (cytosol)
   Genes: COMT or LRRC51
   Evidence: PMID 12075857

56. 3,4-Dihydroxy-L-phenylalanine carboxy-lyase, EC 4.1.1.28
   H+ + L-dopa => CO2 + dopamine  (cytosol)
   Genes: DDC

57. MAR06734
   H2O + salsolinol <=> acetaldehyde + dopamine  (cytosol)
   Evidence: PMID 8891913, 10556560, 8891913, 10556560, 8891913, 10556560

58. MAR06765
   3-methoxytyramine + acetaldehyde <=> H2O + N-methylsalsolinol  (cytosol)
   Evidence: PMID 8891913, 10556560, 8891913, 8891913, 10556560, 10556560

59. MAR06738
   H2O + salsolinol-1-carboxylate <=> dopamine + pyruvate  (cytosol)
   Evidence: PMID 10556560, 10556560, 8891914, 8891914, 8891914, 10556560

60. dopamine,ascorbate:oxygen oxidoreductase (beta-hydroxylating), EC 1.14.17.1
   ascorbate + dopamine + O2 => dehydroascorbic acid + H2O + noradrenaline  (cytosol)
   Genes: DBH

61. S-Adenosyl-L-methionine:phenylethanolamine N-methyltransferase, EC 2.1.1.28
   noradrenaline + SAM => adrenaline + H+ + SAH  (cytosol)
   Genes: PNMT

62. S-Adenosyl-L-methionine:catechol O-methyltransferase, EC 2.1.1.6
   noradrenaline + SAM => H+ + normetanephrine + SAH  (cytosol)
   Genes: COMT or LRRC51

63. L-Normetanephrine:oxygen oxidoreductase (deaminating) (copper-containing), EC 1.4.3.4
   H2O + normetanephrine + O2 => 3-methoxy-4-hydroxyphenylglycolaldehyde + H+ + H2O2 + NH3  (cytosol)
   Genes: MAOB or MAOA

64. 4-[(1R)-2-Amino-1-hydroxyethyl]-1,2-benzenediol:oxygen oxidoreductase(deaminating)(flavin-containing), EC 1.4.3.4
   H2O + noradrenaline + O2 => 3,4-dihydroxymandelaldehyde + H+ + H2O2 + NH3  (cytosol)
   Genes: MAOB or MAOA

65. MAR06822
   noradrenaline => 5 H+ + noradrenochrome  (cytosol)

66. MAR06823, EC 1.6.5.5
   H+ + NADP+ + noradrenochrome-O-semiquinone <=> NADPH + noradrenochrome  (cytosol)
   Genes: CRYZ
   Evidence: PMID 9164836

67. 4-(2-aminoethyl)-1,2-benzenediol:oxygen oxidoreductase(deaminating)(flavin-containing), EC 1.4.3.4, 1.4.3.6, 1.4.3.21, 1.4.3.22
   dopamine + H2O + O2 => 3,4-dihydroxyphenylacetaldehyde + H+ + H2O2 + NH3  (cytosol)
   Genes: AOC1 or MAOB or AOC3 or AOC2 or MAOA

68. 3,4-Dihydroxyphenylacetaldehyde hydro-lyase (adding dopamine), EC 4.2.1.78
   3,4-dihydroxyphenylacetaldehyde + dopamine <=> H2O + norlaudanosoline  (cytosol)
   Evidence: PMID 8891913, 10556560, 8891913, 8891913, 10556560, 10556560

69. 3,4-dihydroxyphenylacetaldehyde:NAD+ oxidoreductase, EC 1.2.1.5
   3,4-dihydroxyphenylacetaldehyde + H2O + NAD+ => 3,4-dihydroxyphenylacetate + 2 H+ + NADH  (cytosol)
   Genes: ALDH3B1 or ALDH3A1 or ALDH3B2 or ALDH1A3

70. S-Adenosyl-L-methionine:catechol O-methyltransferase, EC 2.1.1.6
   3,4-dihydroxyphenylacetate + SAM => H+ + homovanillate + SAH  (cytosol)
   Genes: COMT or LRRC51

71. 3,4-Dihydroxyphenylacetaldehyde:NADP+ oxidoreductase, EC 1.2.1.5
   3,4-dihydroxyphenylacetaldehyde + H2O + NADP+ => 3,4-dihydroxyphenylacetate + 2 H+ + NADPH  (cytosol)
   Genes: ALDH3B1 or ALDH3A1 or ALDH3B2 or ALDH1A3

72. S-Adenosyl-L-methionine:catechol O-methyltransferase, EC 2.1.1.6
   dopamine + SAM => 3-methoxytyramine + H+ + SAH  (cytosol)
   Genes: COMT or LRRC51

73. 3-Methoxytyramine:oxygen oxidoreductase (deaminating) (copper-containing), EC 1.4.3.4
   3-methoxytyramine + H2O + O2 => 3-methoxy-4-hydroxyphenylacetaldehyde + H+ + H2O2 + NH3  (cytosol)
   Genes: MAOB or MAOA

74. 3-Methoxy-4-hydroxyphenylacetaldehyde:NAD+ oxidoreductase, EC 1.2.1.5
   3-methoxy-4-hydroxyphenylacetaldehyde + H2O + NAD+ => 2 H+ + homovanillate + NADH  (cytosol)
   Genes: ALDH3B1 or ALDH3A1 or ALDH3B2 or ALDH1A3
   Evidence: PMID 17379813, 18621017

75. 3-Methoxy-4-hydroxyphenylacetaldehyde:NADP+ oxidoreductase, EC 1.2.1.5
   3-methoxy-4-hydroxyphenylacetaldehyde + H2O + NADP+ => 2 H+ + homovanillate + NADPH  (cytosol)
   Genes: ALDH3B1 or ALDH3A1 or ALDH3B2 or ALDH1A3
   Evidence: PMID 1898068

76. MAR06807
   6,7-dihydroxy-1,2,3,4-tetrahydroisoquinoline + H2O <=> dopamine + formaldehyde  (cytosol)
   Evidence: PMID 8891913

77. MAR06808, EC 1.11.1.7
   dopamine + H2O2 => dopamine-O-quinone + 2 H2O  (cytosol)
   Genes: PRDX6 or EPX or PXDN or LPO
   Evidence: PMID 9164836

78. MAR06878
   5-(S-L-cysteinyl)-dopaquinone + L-dopa <=> 5-S-cysteinyldopa + L-dopaquinone  (cytosol)
   Evidence: PMID 10903891, 10903891, 10903891

79. MAR06877
   5-S-cysteinyldopa <=> cysteine + L-dopaquinone  (cytosol)
   Evidence: PMID 8931873, 8819121, 8819121, 8931873, 8819121, 8931873

80. MAR06875
   2-carboxy-2,3-dihydro-5,6-dihydroxyindole + H+ <=> L-dopaquinone  (cytosol)
   Evidence: PMID 11744399

81. MAR06880
   1,4-benzothiazine-O-quinonimine + 5-S-cysteinyldopa <=> 3,4-dihydro-1,4-benzothiazine-3-carboxylate + 5-(S-L-cysteinyl)-dopaquinone  (cytosol)
   Evidence: PMID 10490271, 10806337

82. MAR06881
   3,4-dihydro-1,4-benzothiazine-3-carboxylate => benzothiazine + CO2 + H+  (cytosol)
   Evidence: PMID 10806337, 10490271

83. MAR06882
   3,5-dihydroxy-3,4-dihydro-1,4-benzothiazine <=> benzothiazine + H2O  (cytosol)
   Evidence: PMID 10806337, 10490271

84. MAR06879
   1,4-benzothiazine-O-quinonimine + H+ + H2O <=> 5-(S-L-cysteinyl)-dopaquinone  (cytosol)
   Evidence: PMID 10490271, 10806337

85. MAR06885, EC 1.6.5.5
   L-dopachrome + NADPH <=> dopachrome-O-semiquinone + H+ + NADP+  (cytosol)
   Genes: CRYZ
   Evidence: PMID 12582999, 10903891, 10903891, 12582999, 10903891, 12582999, 10903891, 12582999

86. L-Dopachrome delta7-delta2-isomerase, EC 5.3.3.12
   L-dopachrome => 5,6-dihydroxyindole-2-carboxylate  (cytosol)
   Genes: DCT

87. MAR06889, EC 1.1.3.-, 1.14.18.1
   5,6-dihydroxyindole-2-carboxylate + O2 => 5,6-indolequinone-2-carboxylate + H2O2  (cytosol)
   Genes: TYR or TYRP1
   Evidence: PMID 11171088, 11171088

88. Tryptamine:oxygen oxidoreductase(deaminating), EC 1.4.3.4, 1.4.3.22
   H2O + O2 + tryptamine => H+ + H2O2 + indole-3-acetaldehyde + NH3  (cytosol)
   Genes: AOC1 or MAOB or MAOA

89. Indole-3-acetaldehyde:NAD+ oxidoreductase, EC 1.2.1.3
   H2O + indole-3-acetaldehyde + NAD+ => 2 H+ + indoleacetate + NADH  (cytosol)
   Genes: ALDH3A2 or ALDH2 or ALDH1B1 or ALDH9A1 or ALDH7A1

90. S-adenosyl-L-methionine:(indol-3-yl)acetate O-methyltransferase, EC 2.1.1.6
   indoleacetate + SAM => methyl-indole-3-acetate + SAH  (cytosol)
   Genes: COMT or LRRC51
   Evidence: PMID 8527006

91. MAR06709
   beta-carboline + 2 H2O <=> tryptophan  (cytosol)

92. 5-hydroxy-L-tryptophan:oxygen 2,3-dioxygenase (indole-decyclizing), EC 1.13.11.52
   5-hydroxy-L-tryptophan + O2 => 5-hydroxy-N-formylkynurenine  (cytosol)
   Genes: IDO1 or IDO2

93. Aryl-formylamine amidohydrolase, EC 3.5.1.9
   5-hydroxy-N-formylkynurenine + H2O => 5-hydroxykynurenine + formate + H+  (cytosol)
   Genes: AFMID

94. 5-Hydroxykynurenamine decarboxy-lyase, EC 4.1.1.28
   5-hydroxykynurenine + H+ => 5-hydroxykynurenamine + CO2  (cytosol)
   Genes: DDC

95. 5-Hydroxykynurenamine:oxygen oxidoreductase(deaminating)(flavin-containing), EC 1.4.3.4
   5-hydroxykynurenamine + O2 => 4,6-dihydroxyquinoline + H+ + H2O2 + NH3  (cytosol)
   Genes: MAOB or MAOA

96. MAR06735, EC 2.1.1.6
   salsolinol + SAM => H+ + SAH + salsoline  (cytosol)
   Genes: COMT or LRRC51
   Evidence: PMID 8891913, 10556560, 8891913, 10556560, 10556560, 8891913, 8891913, 10556560

97. MAR06736, EC 2.1.1.6
   salsolinol + SAM => H+ + N-methylsalsolinol + SAH  (cytosol)
   Genes: COMT or LRRC51
   Evidence: PMID 10556560, 8891913, 10556560, 8891913, 10556560, 8891913, 10556560, 8891913

98. MAR06739, EC 2.1.1.6
   salsolinol-1-carboxylate + SAM => H+ + SAH + salsoline-1-carboxylate  (cytosol)
   Genes: COMT or LRRC51
   Evidence: PMID 8891913, 10556560, 10556560, 8891913, 10556560, 10556560, 8891913, 8891913

99. MAR06740, EC 4.1.1.28
   salsolinol-1-carboxylate => 1,2-dehydrosalsolinol + CO2 + 2 H+  (cytosol)
   Genes: DDC
   Evidence: PMID 10556560, 8891913, 10556560, 8891913, 10556560, 8891913, 10556560, 8891913

100. MAR06792
   4-hydroxy-3-nitrophenylacetate + 2 H+ <=> 4-hydroxyphenylacetate + nitrite  (cytosol)
   Evidence: PMID 9586954

101. MAR06798, EC 2.4.1.17
   3,5,3-triiodo-L-thyronine-beta-D-glucuronoside + H+ + UDP <=> triiodothyronine + UDP-glucuronate  (cytosol)
   Genes: UGT2B10 or UGT2A3 or UGT2B28 or UGT3A1 or UGT2B4 or UGT1A6 or UGT3A2 or UGT2B7 or UGT2A1 or UGT2B15 or UGT2B17 or UGT2B11 or UGT1A5 or UGT1A9 or UGT1A1 or UGT1A8 or UGT1A10 or UGT1A3 or UGT1A7 or UGT1A4
   Evidence: PMID 7263841, 8405382

102. MAR06826, EC 1.97.1.10, 1.97.1.11
   3,3-diiodo-L-thyronine + iodide + NADP+ <=> NADPH + triiodothyronine  (cytosol)
   Genes: DIO3 or DIO2 or DIO1

103. MAR06840, EC 1.97.1.10
   3,5-diiodo-L-thyronine + iodide + NADP+ <=> NADPH + triiodothyronine  (cytosol)
   Genes: DIO2 or DIO1

104. 3,3',5-triiodo-L-thyronine,iodide:acceptor oxidoreductase (iodinating), EC 1.97.1.10
   iodide + NADP+ + triiodothyronine <=> NADPH + thyroxine  (cytosol)
   Genes: DIO2 or DIO1

105. MAR06800, EC 2.4.1.17
   3,5,3,5-tetraiodo-L-thyronine-beta-D-glucuronoside + H+ + UDP <=> thyroxine + UDP-glucuronate  (cytosol)
   Genes: UGT2B10 or UGT2A3 or UGT2B28 or UGT3A1 or UGT2B4 or UGT1A6 or UGT3A2 or UGT2B7 or UGT2A1 or UGT2B15 or UGT2B17 or UGT2B11 or UGT1A5 or UGT1A9 or UGT1A1 or UGT1A8 or UGT1A10 or UGT1A3 or UGT1A7 or UGT1A4
   Evidence: PMID 7263841, 8405382

106. MAR06828, EC 2.4.1.17
   3,3-diiodo-L-thyronine + UDP-glucuronate => 3,3-diiodo-L-thyronine-beta-D-glucuronoside + H+ + UDP  (cytosol)
   Genes: UGT2B10 or UGT2A3 or UGT2B28 or UGT3A1 or UGT2B4 or UGT1A6 or UGT3A2 or UGT2B7 or UGT2A1 or UGT2B15 or UGT2B17 or UGT2B11 or UGT1A5 or UGT1A9 or UGT1A1 or UGT1A8 or UGT1A10 or UGT1A3 or UGT1A7 or UGT1A4
   Evidence: PMID 7263841

107. MAR06836, EC 2.4.1.17
   3,3,5-triiodo-L-thyronine-beta-D-glucuronoside + H+ + UDP <=> reverse triiodthyronine + UDP-glucuronate  (cytosol)
   Genes: UGT2B10 or UGT2A3 or UGT2B28 or UGT3A1 or UGT2B4 or UGT1A6 or UGT3A2 or UGT2B7 or UGT2A1 or UGT2B15 or UGT2B17 or UGT2B11 or UGT1A5 or UGT1A9 or UGT1A1 or UGT1A8 or UGT1A10 or UGT1A3 or UGT1A7 or UGT1A4
   Evidence: PMID 1339448, 7263841, 8405382

108. MAR06834, EC 1.97.1.10
   3,3-diiodo-L-thyronine + iodide + NADP+ <=> NADPH + reverse triiodthyronine  (cytosol)
   Genes: DIO2 or DIO1

109. MAR06838, EC 2.8.2.-
   PAPS + reverse triiodthyronine => 3,5,3-triiodothyronine-4-sulfate + H+ + PAP  (cytosol)
   Genes: SULT1B1 or SULT1C2
   Evidence: PMID 10199779, 9463486, 8767510, 11397879, 12039030

110. MAR06839, EC 3.1.6.2
   3,5,3-triiodothyronine-4-sulfate + H2O => H+ + reverse triiodthyronine + sulfate  (cytosol)
   Genes: STS
   Evidence: PMID 3988241, 8767510, 2765556, 7263841, 11861502

111. MAR06842, EC 2.4.1.17
   3,5-diiodo-L-thyronine-beta-D-glucuronoside + H+ + UDP <=> 3,5-diiodo-L-thyronine + UDP-glucuronate  (cytosol)
   Genes: UGT2B10 or UGT2A3 or UGT2B28 or UGT3A1 or UGT2B4 or UGT1A6 or UGT3A2 or UGT2B7 or UGT2A1 or UGT2B15 or UGT2B17 or UGT2B11 or UGT1A5 or UGT1A9 or UGT1A1 or UGT1A8 or UGT1A10 or UGT1A3 or UGT1A7 or UGT1A4
   Evidence: PMID 3988241, 7263841, 8333863

112. MAR06844, EC 2.8.2.-
   3,5-diiodo-L-thyronine + PAPS => 3,5-diiodo-L-thyronine-4-O-sulfate + H+ + PAP  (cytosol)
   Genes: SULT1B1 or SULT1C2
   Evidence: PMID 10199779, 9463486, 8767510, 11397879, 12039030

113. MAR06845, EC 3.1.6.2
   3,5-diiodo-L-thyronine-4-O-sulfate + H2O => 3,5-diiodo-L-thyronine + H+ + sulfate  (cytosol)
   Genes: STS
   Evidence: PMID 3988241, 8767510, 2765556, 7263841, 11861502

114. MAR06848, EC 1.97.1.10
   3,5-diiodo-L-thyronine + NADPH <=> 3-monoiodo-L-thyronine + iodide + NADP+  (cytosol)
   Genes: DIO2 or DIO1

115. MAR06850, EC 2.8.2.-
   3-monoiodo-L-thyronine + PAPS => 3-monoiodo-L-thyronine-4-O-sulfate + H+ + PAP  (cytosol)
   Genes: SULT1B1 or SULT1C2
   Evidence: PMID 10199779, 9463486, 8767510, 11397879, 12039030

116. MAR06851, EC 3.1.6.2
   3-monoiodo-L-thyronine-4-O-sulfate + H2O => 3-monoiodo-L-thyronine + H+ + sulfate  (cytosol)
   Genes: STS
   Evidence: PMID 3988241, 8767510, 2765556, 7263841, 11861502

117. MAR06806
   2 H+ + N,N-dimethylindoliumolate <=> N,N-dimethyldopaminequinone  (cytosol)
   Evidence: PMID 10620346

118. MAR06830, EC 2.4.1.17
   3,3-diiodo-L-thyronine + UDP-glucuronate => 3,3-diiodo-L-thyronine-beta-D-glucuronoside + H+ + UDP  (endoplasmic reticulum)
   Genes: UGT2B10 or UGT2A3 or UGT2B28 or UGT3A1 or UGT2B4 or UGT1A6 or UGT3A2 or UGT2B7 or UGT2A1 or UGT2B15 or UGT2B17 or UGT2B11 or UGT1A5 or UGT1A9 or UGT1A1 or UGT1A8 or UGT1A10 or UGT1A3 or UGT1A7 or UGT1A4
   Evidence: PMID 7263841

119. MAR06843, EC 2.4.1.17
   3,5-diiodo-L-thyronine + UDP-glucuronate => 3,5-diiodo-L-thyronine-beta-D-glucuronoside + H+ + UDP  (endoplasmic reticulum)
   Genes: UGT2B10 or UGT2A3 or UGT2B28 or UGT3A1 or UGT2B4 or UGT1A6 or UGT3A2 or UGT2B7 or UGT2A1 or UGT2B15 or UGT2B17 or UGT2B11 or UGT1A5 or UGT1A9 or UGT1A1 or UGT1A8 or UGT1A10 or UGT1A3 or UGT1A7 or UGT1A4
   Evidence: PMID 3988241, 7263841, 8333863

120. MAR06849, EC 1.97.1.10
   3,5-diiodo-L-thyronine + NADPH <=> 3-monoiodo-L-thyronine + iodide + NADP+  (endoplasmic reticulum)
   Genes: DIO2 or DIO1

121. MAR06827, EC 1.97.1.10, 1.97.1.11
   3,3-diiodo-L-thyronine + iodide + NADP+ <=> NADPH + triiodothyronine  (endoplasmic reticulum)
   Genes: DIO3 or DIO2 or DIO1

122. MAR06799, EC 2.4.1.17
   triiodothyronine + UDP-glucuronate => 3,5,3-triiodo-L-thyronine-beta-D-glucuronoside + H+ + UDP  (endoplasmic reticulum)
   Genes: UGT2B10 or UGT2A3 or UGT2B28 or UGT3A1 or UGT2B4 or UGT1A6 or UGT3A2 or UGT2B7 or UGT2A1 or UGT2B15 or UGT2B17 or UGT2B11 or UGT1A5 or UGT1A9 or UGT1A1 or UGT1A8 or UGT1A10 or UGT1A3 or UGT1A7 or UGT1A4
   Evidence: PMID 7263841, 8405382

123. MAR06841, EC 1.97.1.10
   3,5-diiodo-L-thyronine + iodide + NADP+ <=> NADPH + triiodothyronine  (endoplasmic reticulum)
   Genes: DIO2 or DIO1

124. 3,3',5-triiodo-L-thyronine,iodide:acceptor oxidoreductase (iodinating), EC 1.97.1.10
   iodide + NADP+ + triiodothyronine <=> NADPH + thyroxine  (endoplasmic reticulum)
   Genes: DIO2 or DIO1

125. MAR06801, EC 2.4.1.17
   thyroxine + UDP-glucuronate => 3,5,3,5-tetraiodo-L-thyronine-beta-D-glucuronoside + H+ + UDP  (endoplasmic reticulum)
   Genes: UGT2B10 or UGT2A3 or UGT2B28 or UGT3A1 or UGT2B4 or UGT1A6 or UGT3A2 or UGT2B7 or UGT2A1 or UGT2B15 or UGT2B17 or UGT2B11 or UGT1A5 or UGT1A9 or UGT1A1 or UGT1A8 or UGT1A10 or UGT1A3 or UGT1A7 or UGT1A4
   Evidence: PMID 7263841, 8405382

126. MAR06835, EC 1.97.1.10
   3,3-diiodo-L-thyronine + iodide + NADP+ <=> NADPH + reverse triiodthyronine  (endoplasmic reticulum)
   Genes: DIO2 or DIO1

127. MAR06837, EC 2.4.1.17
   reverse triiodthyronine + UDP-glucuronate => 3,3,5-triiodo-L-thyronine-beta-D-glucuronoside + H+ + UDP  (endoplasmic reticulum)
   Genes: UGT2B10 or UGT2A3 or UGT2B28 or UGT3A1 or UGT2B4 or UGT1A6 or UGT3A2 or UGT2B7 or UGT2A1 or UGT2B15 or UGT2B17 or UGT2B11 or UGT1A5 or UGT1A9 or UGT1A1 or UGT1A8 or UGT1A10 or UGT1A3 or UGT1A7 or UGT1A4
   Evidence: PMID 1339448, 7263841, 8405382

128. L-phenylalanine:oxygen 2-oxidoreductase (decarboxylating), EC 1.11.1.7
   O2 + phenylalanine => 2-phenylacetamide + CO2 + H2O  (cytosol)
   Genes: PRDX6 or EPX or PXDN or LPO

129. 2-phenylacetamide amidohydrolase, EC 3.5.1.4
   2-phenylacetamide + H2O => H+ + NH3 + phenylacetate  (cytosol)
   Genes: FAAH2

130. Phenylacetate:CoA ligase
   ATP + CoA + phenylacetate => AMP + phenylacetyl-CoA + PPi  (cytosol)

131. Phenylacetyl-CoA:L-glutamine alpha-N-phenylacetyltransferase
   glutamine + phenylacetyl-CoA => CoA + phenylacetylglutamine  (cytosol)

132. phenylacetyl-CoA:glycine N-phenylacetyltransferase, EC 2.3.1.13
   glycine + phenylacetyl-CoA => CoA + H+ + phenylacetylglycine  (cytosol)
   Genes: GLYAT

133. L-phenylalanine,tetrahydrobiopterin:oxygen oxidoreductase(4-hydroxylating), EC 1.14.16.1
   O2 + phenylalanine + tetrahydrobiopterin => 4alpha-hydroxytetrahydrobiopterin + tyrosine  (cytosol)
   Genes: PAH

134. L-Tyrosine,tetrahydrobiopterin:oxygen oxidoreductase (3-hydroxylating), EC 1.14.16.2
   O2 + tetrahydrobiopterin + tyrosine => dihydrobiopterin + H2O + L-dopa  (cytosol)
   Genes: TH

135. L-Tyrosine:oxygen oxidoreductase, EC 1.14.18.1
   2 H+ + O2 + tyrosine => H2O + L-dopa  (cytosol)
   Genes: TYR

136. L-tyrosine:2-oxoglutarate aminotransferase, EC 2.6.1.1, 2.6.1.5, 2.6.1.57
   AKG + tyrosine => 4-hydroxyphenylpyruvate + glutamate  (cytosol)
   Genes: GOT1 or GOT2 or TAT
   Evidence: PMID 15865, 3207426, 4396841, 7719646, 7999802

137. 3-(4-Hydroxyphenyl)pyruvate keto-enol-isomerase, EC 5.3.2.1
   4-hydroxyphenylpyruvate => 2-hydroxy-3-(4-hydroxyphenyl)propenoate  (cytosol)
   Genes: MIF

138. 4-Hydroxyphenylpyruvate:oxygen oxidoreductase (hydroxylating,decarboxylating), EC 1.13.11.27
   4-hydroxyphenylpyruvate + O2 => CO2 + homogentisate  (cytosol)
   Genes: HPD
   Evidence: PMID 2014797, 3037254, 4627454

139. Homogentisate:oxygen 1,2-oxidoreductase (decyclizing), EC 1.13.11.5
   homogentisate + O2 => 4-maleylacetoacetate + H+  (cytosol)
   Genes: HGD
   Evidence: PMID 7705358, 9244427

140. 4-Maleylacetoacetate cis-trans-isomerase, EC 5.2.1.2
   4-maleylacetoacetate => fumarylacetoacetate  (cytosol)
   Genes: GSTZ1

141. 4-fumarylacetoacetate fumarylhydrolase, EC 3.7.1.2
   fumarylacetoacetate + H2O => acetoacetate + fumarate + H+  (cytosol)
   Genes: FAH
   Evidence: PMID 8364576

142. MAR06782, EC 1.1.1.222, 1.1.1.237
   4-hydroxyphenylpyruvate + H+ + NADH => 4-hydroxyphenyllactate + NAD+  (cytosol)

143. 3-(4-hydroxyphenyl)lactate hydro-lyase (4-coumarate-forming)
   4-hydroxyphenyllactate => 4-coumarate + H2O  (cytosol)

144. 4-Coumarate:CoA ligase (AMP-forming), EC 6.2.1.12
   4-coumarate + ATP + CoA => 4-coumaroyl-CoA + AMP + PPi  (cytosol)

145. MAR06785
   4-coumaroyl-CoA + CoA + H2O + NAD+ => 4-hydroxybenzoyl-CoA + acetyl-CoA + H+ + NADH  (cytosol)

146. 4-Hydroxybenzoyl-CoA hydrolase, EC 3.1.2.23
   4-hydroxybenzoyl-CoA + H2O => 4-hydroxybenzoate + CoA + H+  (cytosol)

147. L-Tyrosine:oxygen oxidoreductase (deaminating), EC 1.4.3.2
   H2O + O2 + tyrosine => 4-hydroxyphenylpyruvate + H+ + H2O2 + NH3  (cytosol)
   Genes: IL4I1
   Evidence: PMID 15865, 3207426, 4396841, 7719646, 7999802

148. L-tyrosine carboxy-lyase (tyramine-forming), EC 4.1.1.28
   H+ + tyrosine => CO2 + tyramine  (cytosol)
   Genes: DDC

149. S-Adenosyl-L-methionine:tyramine N-methyltransferase, EC 2.1.1.49, 2.1.1.6
   SAM + tyramine => H+ + N-methyltyramine + SAH  (cytosol)
   Genes: COMT or LRRC51 or INMT
   Evidence: PMID 9813302, 10552930

150. MAR06802, EC 2.1.1.-
   N-methyltyramine + SAM => H+ + hordenine + SAH  (cytosol)

151. MAR06803, EC 1.14.18.1
   hordenine + O2 => H2O + N,N-dimethyldopaminequinone  (cytosol)
   Genes: TYR
   Evidence: PMID 10620346

152. tyramine:oxygen oxidoreductase(deaminating)(flavin-containing), EC 1.4.3.4, 1.4.3.21
   H2O + O2 + tyramine => 4-hydroxyphenylacetaldehyde + H+ + H2O2 + NH3  (cytosol)
   Genes: AOC1 or MAOB or AOC3 or AOC2 or MAOA

153. 4-hydroxyphenylacetaldehyde:NAD+ oxidoreductase, EC 1.2.1.5
   4-hydroxyphenylacetaldehyde + H2O + NAD+ => 4-hydroxyphenylacetate + 2 H+ + NADH  (cytosol)
   Genes: ALDH3B1 or ALDH3A1 or ALDH3B2 or ALDH1A3

154. 4-Hydroxyphenylacetaldehyde:NADP+ oxidoreductase, EC 1.2.1.5
   4-hydroxyphenylacetaldehyde + H2O + NADP+ => 4-hydroxyphenylacetate + 2 H+ + NADPH  (cytosol)
   Genes: ALDH3B1 or ALDH3A1 or ALDH3B2 or ALDH1A3

155. L-Tyrosine,L-dopa:oxygen oxidoreductase, EC 1.14.18.1
   O2 + tyrosine => H2O + L-dopaquinone  (cytosol)
   Genes: TYR

156. MAR06829, EC 2.8.2.-
   3,3-diiodo-L-thyronine + PAPS => 3,3-diiodo-L-thyronine-4-O-sulfate + H+ + PAP  (cytosol)
   Genes: NDST1 or UST or CHST10 or CHST8 or SULT4A1 or CHST5 or HS6ST1 or NDST4 or CHST4 or CHST7 or HS2ST1 or CHST9 or GAL3ST2 or NDST3 or NDST2 or HS6ST2 or SULT1B1 or CHST2 or GAL3ST3 or CHST6 or HS6ST3 or GAL3ST4 or SULT1C4 or SULT1C2
   Evidence: PMID 10199779, 9463486, 8767510, 11397879, 12039030

157. MAR06831, EC 3.1.6.2
   3,3-diiodo-L-thyronine-4-O-sulfate + H2O => 3,3-diiodo-L-thyronine + H+ + sulfate  (cytosol)
   Genes: STS
   Evidence: PMID 8767510, 2765556, 7263841, 11861502, 3988241

Genes: GLYAT, GLYATL2, GLYATL1, IDO1, TDO2, IDO2, AFMID, KYNU, KMO, KYAT3, KYAT1, CAT, ACMSD, GCDH, AADAT, DDC, INMT, AOC1, MAOB, MAOA, ALDH3A2, ALDH2, ALDH1B1, ALDH9A1, ALDH7A1, COMT, LRRC51, GOT1L1, MGST1, GSTO2, GSTP1, MGST2, GSTZ1, GSTT2B, GSTM1, GSTM5, GSTM3, MGST3, GSTO1, HPGDS, GSTM4, GSTA4, GSTA3, GSTA5, GSTK1, GSTM2, GSTA1, GSTA2, GOT1, GOT2, TAT, HPD, MIF, TH, TYR, DBH, PNMT, ALDH3B1, ALDH3A1, ALDH3B2, ALDH1A3, ADHFE1, ADH6, ADH1A, ADH7, ADH1B, ADH5, ADH4, ADH1C, AOC3, AOC2, IL4I1, HGD, FAH, UGT2B10, UGT2A3, UGT2B28, UGT3A1, UGT2B4, UGT1A6, UGT3A2, UGT2B7, UGT2A1, UGT2B15, UGT2B17, UGT2B11, UGT1A5, UGT1A9, UGT1A1, UGT1A8, UGT1A10, UGT1A3, UGT1A7, UGT1A4, PRDX6, EPX, PXDN, LPO, MPO, TPO, CRYZ, DIO3, DIO2, DIO1, NDST1, UST, CHST10, CHST8, SULT4A1, CHST5, HS6ST1, NDST4, CHST4, CHST7, HS2ST1, CHST9, GAL3ST2, NDST3, NDST2, HS6ST2, SULT1B1, CHST2, GAL3ST3, CHST6, HS6ST3, GAL3ST4, SULT1C4, SULT1C2, STS, DCT, TYRP1, FAAH2, PAH